Methionine Metabolism in an organism or community that the file does not name
Subsystem of 796 (emmaatlls/git_repository_emma), a genome-scale metabolic model of an organism or community that the file does not name. It holds 20 reactions and 20 genes.
The model file names no subsystems; reactions are grouped by the subsystem or pathway that their identifiers have in BiGG, VMH, KEGG or MetaCyc, so a group may be only a fragment of its pathway.

- Acetyl-CoA + L-Homoserine → O Acetyl L homoserine + CoA in the cytosol. Homoserine O trans acetylase (EC 2.3.1.31), encoded by CPMLCC_03764 or CPMLCC_03968. Rhea 13701, 13702; KEGG R01776; MetaNetX MNXR100736.
- Hydrogen sulfide + O-Succinyl-L-homoserine ⇌ H+ + L-Homocysteine + Succinate in the cytosol. O-succinylhomoserine lyase (H2S) (EC 2.5.1.-, 2.5.1.48), encoded by CPMLCC_01946. Rhea 27826, 27827; KEGG R01288; MetaNetX MNXR104382.
- S-Adenosyl-L-homocysteine + H2O ⇌ Adenosine + L-Homocysteine in the cytosol. Adenosylhomocysteinase (EC 3.3.1.1), encoded by CPMLCC_01985 or CPMLCC_03795. Rhea 21708, 21709; KEGG R00192; MetaNetX MNXR95492.
- L-Homocysteine + L-Serine → L-Cystathionine + H2O in the cytosol. Cystathionine beta synthase (EC 4.2.1.22), encoded by CPMLCC_03611. Rhea 10112, 10113; KEGG R01290; MetaNetX MNXR97019.
- L-Cystathionine + H2O → 2-Oxobutanoate + L-Cysteine + Ammonium in the cytosol. Cystathionine g lyase (EC 4.4.1.1), encoded by CPMLCC_03613. Rhea 14005, 14006; KEGG R01001; MetaNetX MNXR97012.
- L-Cystathionine + H2O → L-Homocysteine + Ammonium + Pyruvate in the cytosol. Cystathionine b-lyase (EC 4.4.1.8), encoded by CPMLCC_01003. Rhea 13965, 13966; KEGG R01286; MetaNetX MNXR96469.
- S-Adenosyl-L-methionine + L-Homocysteine → S-Adenosyl-L-homocysteine + H+ + L-Methionine in the cytosol. Homocysteine S-methyltransferase (EC 2.1.1.10), encoded by CPMLCC_00059. Rhea 21820, 21821; KEGG R00650; MetaNetX MNXR100577.
- S-Adenosyl-L-homocysteine + H2O → Adenine + S-Ribosyl-L-homocysteine in the cytosol. S-adenosylhomocysteine nucleosidase (EC 3.2.2.9), encoded by CPMLCC_01985. Rhea 17805, 17806; KEGG R00194; MetaNetX MNXR95625.
- S-Ribosyl-L-homocysteine → 4,5-dihydroxy-2,3-pentanedione + L-Homocysteine in the cytosol. S-ribosylhomocysteine cleavage enzyme (EC 4.4.1.21), no gene assigned. Rhea 17753, 17754; KEGG R01291; MetaNetX MNXR104026.
- 4,5-dihydroxy-2,3-pentanedione → (2R,4S)-2-methyl-2,4-dihydroxydihydrofuran-3-one in the cytosol. 4,5-dihydroxy-2,3-pentanedione cyclization (spontaneous), spontaneous (no gene). Rhea 35155, 35156; MetaNetX MNXR97442.
- H2O + (2R,4S)-2-methyl-2,4-dihydroxydihydrofuran-3-one → (2R,4S)-2-methyl-2,3,3,4-tetrahydroxytetrahydrofuran in the cytosol. (2R,4S)-2-methyl-2,3,3,4-tetrahydroxytetrahydrofuran synthesis (spontaneous), spontaneous (no gene). Rhea 35159, 35160; MetaNetX MNXR101756.
- 5-Methyltetrahydrofolate + L-Homocysteine → H+ + L-Methionine + 5,6,7,8-Tetrahydrofolate in the cytosol. Methionine synthase (EC 2.1.1.13), encoded by CPMLCC_00188. Rhea 11172, 11173; KEGG R00946; MetaNetX MNXR101481.
- ATP + H2O + L-Methionine → S-Adenosyl-L-methionine + Phosphate + Diphosphate in the cytosol. Methionine adenosyltransferase (EC 2.5.1.6), encoded by CPMLCC_03409. Rhea 21080, 21081; KEGG R00177; MetaNetX MNXR101407.
- S-Adenosyl-L-methionine + Cytosine ⇌ 5-Methylcytosine + S-Adenosyl-L-homocysteine + H+ in the cytosol. Cytosine 5 methyltransferase (EC 2.1.1.37), no gene assigned. MetaNetX MNXR97062.
- H2O + L-Methionine → 2-Oxobutanoate + Methanethiol + Ammonium in the cytosol. Methionine g lyase (EC 4.4.1.11), encoded by CPMLCC_02576. Rhea 23800, 23801; KEGG R00654; MetaNetX MNXR101474.
- Hydrogen peroxide + L-Methionine → H2O + L-Methionine Sulfoxide in the cytosol. Methionine oxidation (spontaneous), spontaneous (no gene). MetaNetX MNXR101479.
- L-Methionine Sulfoxide + Reduced thioredoxin → H2O + L-Methionine + Oxidized thioredoxin in the cytosol. L-methionine-S-oxide reductase (EC 1.8.4.13, 1.8.4.14), encoded by CPMLCC_00068 or CPMLCC_02232 or CPMLCC_03701 or (CPMLCC_00068 and CPMLCC_02001) or (CPMLCC_00068 and CPMLCC_02308) or (CPMLCC_02001 and CPMLCC_03309) or (CPMLCC_02001 and CPMLCC_03701) or (CPMLCC_02308 and CPMLCC_03309) or (CPMLCC_02308 and CPMLCC_03701). KEGG R02025; MetaNetX MNXR101484.
- Hydrogen peroxide + L-Methionine → H2O + L-methionine-R-sulfoxide in the cytosol. Methionine oxidation 2 (spontaneous), spontaneous (no gene). MetaNetX MNXR138590.
- L-methionine-R-sulfoxide + Reduced thioredoxin → H2O + L-Methionine + Oxidized thioredoxin in the cytosol. L-methionine-R-sulfoxide reductase (EC 1.8.4.14), encoded by CPMLCC_00068 or CPMLCC_03701 or (CPMLCC_00068 and CPMLCC_01887) or (CPMLCC_00068 and CPMLCC_02001) or (CPMLCC_00068 and CPMLCC_02308) or (CPMLCC_01887 and CPMLCC_03701) or (CPMLCC_02001 and CPMLCC_03309) or (CPMLCC_02001 and CPMLCC_03701) or (CPMLCC_02308 and CPMLCC_03309) or (CPMLCC_02308 and CPMLCC_03701). KEGG R07608; MetaNetX MNXR138594.
- L-Homocysteine + 5 Methyltetrahydropteroyltri L glutamate C25H36N8O12 ⇌ Tetrahydropteroyltri L glutamate C24H34N8O12 + L-Methionine in the cytosol. MS_1, encoded by CPMLCC_00699.

Genes: CPMLCC_01985, CPMLCC_03795, CPMLCC_03613, CPMLCC_01003, CPMLCC_03611, CPMLCC_00059, CPMLCC_03764, CPMLCC_03968, CPMLCC_03409, CPMLCC_02576, CPMLCC_00188, CPMLCC_00068, CPMLCC_02232, CPMLCC_03701, CPMLCC_02001, CPMLCC_02308, CPMLCC_03309, CPMLCC_01887, CPMLCC_00699, CPMLCC_01946